Path2Models BMID000000141776: Thiamine metabolism
Organism: Erwinia billingiae (strain Eb661)
15 reactions and 18 genes.
The model assigns no subsystems; reactions are grouped by the KEGG pathway of their KEGG reaction, so a group may be only a fragment of its pathway. Arrows are two-way because the pipeline did not curate directions.

1. L-cysteine:[ThiI] sulfurtransferase (MNXR48815_i), EC 2.8.1.7
   L-cysteine zwitterion + [Enzyme]-cysteine <-> L-alanine zwitterion + [Enzyme]-S-sulfanylcysteine  (intracellular)
   Genes: sufS or EBC_RS18620
   KEGG R07460

2. R07461 (MNXR17315_i)
   [Enzyme]-S-sulfanylcysteine + C15813 <-> C15814  (intracellular)
   Genes: thiI
   KEGG R07461

3. ATP:4-methyl-5-(2-hydroxyethyl)-thiazole 2-phosphotransferase (MNXR2946_i), EC 2.7.1.50
   H(+) + ADP + 4-methyl-5-(2-phosphonatooxyethyl)thiazole(2-) <-> ATP + 5-(2-hydroxyethyl)-4-methylthiazole  (intracellular)
   Genes: thiM or MetaCyc_GHYX_3037_MONOMER
   KEGG R04448

4. Thiamin hydrolase (MNXR59331_i), EC 3.5.99.2
   H2O + Thiamine <-> H(+) + 4-amino-5-hydroxymethyl-2-methylpyrimidine + 5-(2-hydroxyethyl)-4-methylthiazole  (intracellular)
   Genes: EBC_RS03185 or tenA
   KEGG R02133

5. R03472 (MNXR15334_i)
   4-amino-5-hydroxymethyl-2-methylpyrimidine <-> 5-amino-1-(5-phosphonato-D-ribosyl)imidazol-3-ium  (intracellular)
   Genes: thiC
   KEGG R03472

6. ATP:4-amino-5-hydroxymethyl-2-methylpyrimidine 5-phosphotransferase (MNXR2985_i), EC 2.7.1.49
   H(+) + ADP + 4-amino-2-methyl-5-phosphonatomethylpyrimidine(2-) <-> ATP + 4-amino-5-hydroxymethyl-2-methylpyrimidine  (intracellular)
   Genes: thiD or MetaCyc_GHYX_3036_MONOMER
   KEGG R03471

7. ATP:4-amino-2-methyl-5-phosphomethylpyrimidine phosphotransferase (MNXR55840_i), EC 2.7.4.7
   2-Methyl-4-amino-5-hydroxymethylpyrimidine diphosphate + ADP <-> ATP + 4-amino-2-methyl-5-phosphonatomethylpyrimidine(2-)  (intracellular)
   Genes: thiD or MetaCyc_GHYX_3036_MONOMER
   KEGG R04509

8. 2-methyl-4-amino-5-hydroxymethylpyrimidine-diphosphate:4-methyl-5-(2-phosphoethyl)-thiazole 2-methyl-4-aminopyridine-5-methenyltransferase (MNXR55960_i), EC 2.5.1.3
   H(+) + 2-Methyl-4-amino-5-hydroxymethylpyrimidine diphosphate + 4-methyl-5-(2-phosphonatooxyethyl)thiazole(2-) <-> diphosphate(3-) + thiamine(1+) monophosphate(2-)  (intracellular)
   Genes: thiE or MetaCyc_GHYX_290_MONOMER
   KEGG R03223

9. ATP:[ThiS] adenylyltransferase (MNXR17314_i), EC 2.7.7.73
   diphosphate(3-) + C15813 <-> C15810 + ATP  (intracellular)
   Genes: EBC_RS02820
   KEGG R07459

10. ATP:thiamin-phosphate phosphotransferase (MNXR55959_i), EC 2.7.4.16
   ATP + thiamine(1+) monophosphate(2-) <-> ADP + Thiamine diphosphate  (intracellular)
   Genes: thiL or MetaCyc_GHYX_1030_MONOMER
   KEGG R00617

11. Thiamin diphosphate phosphohydrolase (MNXR55934_i), EC 3.6.1.15
   H2O + Thiamine diphosphate <-> H(+) + thiamine(1+) monophosphate(2-) + phosphate  (intracellular)
   Genes: thiL
   KEGG R00615

12. ATP:thiamine phosphotransferase (MNXR59332_i), EC 2.7.1.89
   H(+) + thiamine(1+) monophosphate(2-) + ADP <-> ATP + Thiamine  (intracellular)
   Genes: thiK
   KEGG R02134

13. thiamin monophosphate phosphohydrolase (MNXR59333_i), EC 3.1.3.-
   H2O + thiamine(1+) monophosphate(2-) <-> phosphate + Thiamine  (intracellular)
   Genes: thiK
   KEGG R02135

14. 1-Deoxy-D-xylulose-5-phosphate pyruvate-lyase (carboxylating) (MNXR1819_i), EC 2.2.1.7
   H(+) + pyruvate + D-glyceraldehyde 3-phosphate <-> CO(2) + 1-deoxy-D-xylulose 5-phosphate(2-)  (intracellular)
   Genes: dxs or MetaCyc_GHYX_1034_MONOMER
   KEGG R05636

15. 2-(2-carboxy-4-methylthiazol-5-yl)ethyl phosphate isomerase (MNXR19154_i), EC 5.3.99.10
   2-(2-carboxy-4-methylthiazol-5-yl)ethyl phosphate <-> (R,Z)- 2-(2-carboxy-4-methylthiazol-5(2H)-ylidene)ethyl phosphate  (intracellular)
   KEGG R09977